One subsystem of Path2Models BMID000000141129, a genome-scale metabolic model of Meiothermus silvanus (strain ATCC 700542 / DSM 9946 / VI-R2): 20 reactions and 28 genes.
The model assigns no subsystems; reactions are grouped by the KEGG pathway of their KEGG reaction, so a group may be only a fragment of its pathway. Arrows are two-way because the pipeline did not curate directions.

reaction | equation | compartment | EC | gene rule | PMID
ATP:L-aspartate 4-phosphotransferase | ATP + L-aspartate(1-) <=> 4-phosphonato-L-aspartic acid(2-) + ADP | intracellular | 2.7.2.4 | Mesil_1711 or MetaCyc_GJ9Q_1742_MONOMER | -
L-Aspartate-4-semialdehyde:NADP+ oxidoreductase (phosphorylating) | H(+) + 4-phosphonato-L-aspartic acid(2-) + NADPH <=> L-aspartate 4-semialdehyde + NADP(+) + phosphate | intracellular | 1.2.1.11 | Mesil_2173 or MetaCyc_GJ9Q_2212_MONOMER | -
L-Homoserine:NAD+ oxidoreductase | H(+) + NADH(2-) + L-aspartate 4-semialdehyde <=> L-homoserine zwitterion + NAD(+) | intracellular | 1.1.1.3 | Mesil_1361 | -
L-homoserine:NADP+ oxidoreductase | H(+) + L-aspartate 4-semialdehyde + NADPH <=> L-homoserine zwitterion + NADP(+) | intracellular | 1.1.1.3 | Mesil_1361 or MetaCyc_GJ9Q_1384_MONOMER | -
LysW-gamma-L-alpha-aminoadipate 6-semialdehyde:NADP+ 6-oxidoreductase (phosphorylating) | H(+) + LysW-gamma-L-alpha-aminoadipyl 6-phosphate + NADPH <=> 2 H(+) + LysW-gamma-L-alpha-aminoadipate 6-semialdehyde + NADP(+) + phosphate | intracellular | 1.2.1.- | Mesil_0436 | -
LysW-gamma-L-lysine:2-oxoglutarate 6-aminotransferase | H(+) + LysW-gamma-L-lysine + 2-oxoglutarate <=> LysW-gamma-L-alpha-aminoadipate 6-semialdehyde + L-glutamate | intracellular | 2.6.1.- | Mesil_0348 | -
N-Succinyl-L-2,6-diaminoheptanedioate:2-oxoglutarate amino-transferase | L-2-succinylamino-6-oxoheptanedioate(3-) + L-glutamate <=> N-(3-carboxylatopropionyl)-LL-2,6-diaminopimelate(2-) + 2-oxoglutarate | intracellular | 2.6.1.17 | Mesil_2062 | -
L-2-aminoadipate:2-oxoglutarate aminotransferase | 2-oxoglutarate + L-2-aminoadipate <=> 2-oxoadipate(2-) + L-glutamate | intracellular | 2.6.1.39 | Mesil_2567 | -
(1R,2S)-1-hydroxybutane-1,2,4-tricarboxylate:NAD+ oxidoreductase (decarboxylating) | NAD(+) + (1R,2S)-homoisocitrate <=> NADH(2-) + CO(2) + 2-oxoadipate(2-) | intracellular | 1.1.1.286, 1.1.1.87 | Mesil_1337 | -
meso-2,6-diaminoheptanedioate carboxy-lyase (L-lysine-forming) | H(+) + meso-2,6-diaminopimelic acid dizwitterion <=> CO(2) + L-lysinium(1+) | intracellular | 4.1.1.20 | Mesil_0318 or MetaCyc_GJ9Q_322_MONOMER | -
LysW-gamma-L-lysine carboxypeptidase | H(+) + LysW-gamma-L-lysine + H2O <=> alpha-Aminoadipate carrier protein LysW + L-lysinium(1+) | intracellular | - | Mesil_0347 | -
LysW:L-2-aminoadipate ligase (ADP-forming) | alpha-Aminoadipate carrier protein LysW + L-2-aminoadipate + ATP <=> LysW-gamma-L-alpha-aminoadipate + ADP + phosphate | intracellular | 6.3.2.- | Mesil_0438 | -
ATP:LysW-gamma-L-alpha-aminoadipate 6-phosphotransferase | H(+) + LysW-gamma-L-alpha-aminoadipate + ATP <=> LysW-gamma-L-alpha-aminoadipyl 6-phosphate + ADP | intracellular | 2.7.2.- | Mesil_0435 | -
acetyl-CoA:2-oxoglutarate C-acetyltransferase (thioester-hydrolysing, carboxymethyl forming) | H2O + 2-oxoglutarate + acetyl-CoA(4-) <=> H(+) + (2R)-homocitrate + CoA | intracellular | 2.3.3.14, 4.1.3.21 | Mesil_0445 | -
2-Hydroxybutane-1,2,4-tricarboxylate hydro-lyase | H2O + but-1-ene-1,2,4-tricarboxylate <=> (2R)-homocitrate | intracellular | 4.2.1.114, 4.2.1.36, 4.2.1.79 | Mesil_0441 or Mesil_0442 or Mesil_2127 | -
N-Succinyl-LL-2,6-diaminoheptanedioate amidohydrolase | succinate(2-) + (2S,6S)-2,6-diaminopimelic acid dizwitterion <=> N-(3-carboxylatopropionyl)-LL-2,6-diaminopimelate(2-) + H2O | intracellular | 3.5.1.18 | Mesil_0076 or MetaCyc_GJ9Q_77_MONOMER | -
L-aspartate-4-semialdehyde hydro-lyase [adding pyruvate and cyclizing; (2S,4S)-4-hydroxy-2,3,4,5-tetrahydrodipicolinate-forming] | pyruvate + L-aspartate 4-semialdehyde <=> H(+) + H2O + (4S)-4-hydroxy-2,3,4,5-tetrahydro-(2S)-dipicolinate | intracellular | 4.3.3.-, 4.3.3.7 | Mesil_2308 or MetaCyc_GJ9Q_2277_MONOMER | -
UDP-N-acetylmuramoyl-L-alanyl-D-glutamyl-meso-2,6-diaminoheptanedioate:D-alanyl-D-alanine ligase(ADP-forming) | H(+) + UDP-N-acetylmuramoyl-L-alanyl-D-glutamyl-6-carboxy-L-lysyl-D-alanyl-D-alanine + ADP + phosphate <=> UDP-N-acetylmuramoyl-L-alanyl-D-gamma-glutamyl-meso-2,6-diaminoheptanedioate(4-) + ATP + D-alanyl-D-alanine | intracellular | 6.3.2.10, 6.3.2.15 | Mesil_1677 or MetaCyc_GJ9Q_1708_MONOMER | -
UDP-N-acetylmuramoyl-L-alanyl-D-glutamate:(L)-meso-2,6-diaminoheptanedioate gamma-ligase (ADP-forming) | H(+) + UDP-N-acetylmuramoyl-L-alanyl-D-gamma-glutamyl-meso-2,6-diaminoheptanedioate(4-) + ADP + phosphate <=> ATP + meso-2,6-diaminopimelic acid dizwitterion + UDP-N-acetylmuramoyl-L-alanyl-D-glutamate(4-) | intracellular | 6.3.2.13 | Mesil_2459 or MetaCyc_GJ9Q_2500_MONOMER | -
Homoisocitrate hydro-lyase | H2O + but-1-ene-1,2,4-tricarboxylate <=> (1R,2S)-homoisocitrate | intracellular | 4.2.1.114, 4.2.1.36 | Mesil_0441 or Mesil_0442 | -

Genes: Mesil_1711, MetaCyc_GJ9Q_1742_MONOMER, Mesil_2173, MetaCyc_GJ9Q_2212_MONOMER, Mesil_1361, MetaCyc_GJ9Q_1384_MONOMER, Mesil_0347, Mesil_0348, Mesil_0436, Mesil_0435, Mesil_0438, Mesil_1677, MetaCyc_GJ9Q_1708_MONOMER, Mesil_2308, MetaCyc_GJ9Q_2277_MONOMER, Mesil_2062, Mesil_0076, MetaCyc_GJ9Q_77_MONOMER, Mesil_0318, MetaCyc_GJ9Q_322_MONOMER, Mesil_2567, Mesil_1337, Mesil_0441, Mesil_0442, Mesil_0445, Mesil_2459, MetaCyc_GJ9Q_2500_MONOMER, Mesil_2127

Subsystem: Lysine biosynthesis